One subsystem of AGORA 1.03 Fusobacterium nucleatum subsp. vincentii 3_1_27, a genome-scale metabolic model of Fusobacterium nucleatum subsp. vincentii 3_1_27: 18 reactions and 20 genes.

- acetaldehyde + CoA + NAD+ <-> Acetyl-CoA + H+ + NADH in the cytosol. acetaldehyde dehydrogenase (acetylating) (EC 1.2.1.10), no gene assigned.
- Acetyl-CoA + Carboxybiotin-carboxyl-carrier protein -> Holocarboxylase (biotin covalent bound to Lys residue of apoC) + Malonyl-CoA in the cytosol. Acetyl-CoA:carbon-dioxide ligase (ADP-forming), encoded by (469602.3.peg.1972 and 469602.3.peg.1973) or 469602.3.peg.553.
- Acetyl-CoA + CO2 + Reduced ferredoxin <-> CoA + Oxidized ferredoxin + H+ + pyruvate in the cytosol. Pyruvate-flavodoxin oxidoreductase (EC 1.2.7.-), encoded by 469602.3.peg.2052 or 469602.3.peg.791.
- (R)-lactate + NAD+ <-> H+ + NADH + pyruvate in the cytosol. D-Lactate Dehydrogenase (EC 1.1.1.28), encoded by 469602.3.peg.1390 or 469602.3.peg.1409.
- CoA + pyruvate -> Acetyl-CoA + Formate in the cytosol. pyruvate formate lyase (EC 2.3.1.54), encoded by 469602.3.peg.1801 and 469602.3.peg.1802.
- Acetyl-CoA + phosphate <-> Acetyl phosphate + CoA in the cytosol. phosphotransacetylase (EC 2.3.1.8), encoded by 469602.3.peg.789.
- acetate + ATP <-> Acetyl phosphate + ADP in the cytosol. acetate kinase (EC 2.7.2.1, 2.7.2.15), encoded by 469602.3.peg.790.
- D-Glyceraldehyde + H+ + NADH <-> Glycerol + NAD+ in the cytosol. alcohol dehydrogenase (glycerol) (EC 1.1.1.21, 1.1.1.72), encoded by 469602.3.peg.1293.
- butanol + NAD+ <-> Butanal + H+ + NADH in the cytosol. alcohol dehydrogenase (butanol) (EC 1.1.1, 1.1.1.-), encoded by 469602.3.peg.2046.
- glycerone + Phosphoenolpyruvate -> Dihydroxyacetone phosphate + pyruvate in the cytosol. Dihydroxyacetone phosphotransferase (EC 2.7.1.121), encoded by 469602.3.peg.457 and 469602.3.peg.458 and 469602.3.peg.459.
- H2O + (S)-lactaldehyde + NAD+ -> 2 H+ + (S)-lactate + NADH in the cytosol. Lactaldehyde Dehydrogenase (EC 1.2.1.22), encoded by 469602.3.peg.1438.
- 2 Ferricytochrome c + (S)-lactate -> 2 Ferrocytochrome C + 2 H+ + pyruvate in the cytosol. L-Lactate dehydrogenase, irreversible, encoded by 469602.3.peg.792.
- (S)-lactate + Ubiquinone-8 -> pyruvate + Ubiquinol-8 in the cytosol. L-Lactate dehydrogenase (ubiquinone) (EC 1.1.2.3), encoded by 469602.3.peg.792.
- (S)-lactate + Menaquinone 8 -> Menaquinol 8 + pyruvate in the cytosol. L-Lactate dehydrogenase (menaquinone) (EC 1.1.2.3), encoded by 469602.3.peg.792.
- 2 Ferricytochrome c + (R)-lactate -> 2 Ferrocytochrome C + 2 H+ + pyruvate in the cytosol. D-Lactate dehydrogenase irreversible, encoded by 469602.3.peg.1390 or 469602.3.peg.1409.
- H2O + (R)-S-lactoylglutathionate(1-) -> Reduced glutathione + H+ + (R)-lactate in the cytosol. Hydroxyacylglutathione Hydrolase (EC 3.1.2.6), encoded by 469602.3.peg.799.
- Reduced glutathione + methylglyoxal -> (R)-S-lactoylglutathionate(1-) in the cytosol. Lactoylglutathione Lyase (EC 4.4.1.5), encoded by 469602.3.peg.1902.
- (R)-lactate + Ubiquinone-8 -> pyruvate + Ubiquinol-8 in the cytosol. D-lactate dehydrogenase, encoded by 469602.3.peg.1390 or 469602.3.peg.1409.

Subsystem: Pyruvate metabolism